SRR9220406.asm1 (Gibbons-Lab/2021_microbiome_course_data): Channel-type facilitator
Organism: an organism or community that the file does not name
3 reactions and 10 genes.
The model file names no subsystems; reactions are grouped by the subsystem or pathway that their identifiers have in BiGG, VMH, KEGG or MetaCyc, so a group may be only a fragment of its pathway.

- H+ [extracellular space] + Potassium [cytosol] => H+ [cytosol] + Potassium [extracellular space]. Potassium transport out via proton antiport, encoded by k141_81_106.
- Nitrite [cytosol] <=> Nitrite [extracellular space]. Nitrite transport, extracellular, encoded by k141_101_182 or k141_152_106 or k141_163_32 or k141_41_11 or k141_62_184.
- Zinc [extracellular space] => Zinc [cytosol]. Cation Diffusion Facilitator (Cdf) Tcdb:2.A.4.2.3, encoded by k141_113_47 or k141_168_35 or k141_62_12 or k141_92_81.

Genes: k141_81_106, k141_101_182, k141_152_106, k141_163_32, k141_41_11, k141_62_184, k141_113_47, k141_168_35, k141_62_12, k141_92_81